Path2Models BMID000000142667: Nitrogen metabolism
Organism: Belliella baltica (strain DSM 15883 / CIP 108006 / LMG 21964 / BA134)
22 reactions and 18 genes.
The model assigns no subsystems; reactions are grouped by the KEGG pathway of their KEGG reaction, so a group may be only a fragment of its pathway. Arrows are two-way because the pipeline did not curate directions.

reaction | equation | compartment | EC | gene rule | PMID
MNXR32767_i: L-Glutamate:ammonia ligase (ADP-forming) | H(+) + L-glutamine zwitterion + ADP + phosphate <-> NH4(+) + ATP + L-glutamate | intracellular | 6.3.1.2 | Belba_2256 or Belba_0081 | -
MNXR31609_i: L-Glutamate:NADP+ oxidoreductase (transaminating) | H(+) + 2-oxoglutarate + L-glutamine zwitterion + NADPH <-> NADP(+) + 2 L-glutamate | intracellular | 1.4.1.13 | Belba_1111 or Belba_1112 or Belba_1248 or Belba_2442 or Belba_3871 or Belba_0890 | -
MNXR31608_i: L-glutamate:NAD+ oxidoreductase (transaminating) | H(+) + NADH(2-) + 2-oxoglutarate + L-glutamine zwitterion <-> NAD(+) + 2 L-glutamate | intracellular | 1.4.1.14 | Belba_1111 or Belba_1112 or Belba_1248 or Belba_2442 or Belba_3871 or Belba_0890 | -
MNXR32818_i: L-glutamate:NAD+ oxidoreductase (deaminating) | H2O + NAD(+) + L-glutamate <-> H(+) + NADH(2-) + NH4(+) + 2-oxoglutarate | intracellular | 1.4.1.2, 1.4.1.3, 1.4.1.4 | Belba_1248 or Belba_2442 or Belba_1111 or Belba_1112 or Belba_3871 | -
MNXR33333_i: L-Glutamate:NADP+ oxidoreductase (deaminating) | H2O + NADP(+) + L-glutamate <-> H(+) + NH4(+) + 2-oxoglutarate + NADPH | intracellular | 1.4.1.13, 1.4.1.2, 1.4.1.3, 1.4.1.4 | Belba_1248 or Belba_2442 or Belba_1111 or Belba_1112 or Belba_3871 | -
MNXR16264_i: ammonia:ferricytochrome-c oxidoreductase | 6 H(+) + nitrite + 6 ferrocytochrome c <-> NH4(+) + 2 H2O + 6 ferricytochrome c | intracellular | 1.7.2.2 | Belba_2610 or Belba_2611 | -
MNXR14661_i: nitric-oxide:ferricytochrome-c oxidoreductase | H2O + nitric oxide + ferricytochrome c <-> H(+) + nitrite + ferrocytochrome c | intracellular | 1.7.2.1 | Belba_2007 | -
MNXR59403_i: nitrogen:ferricytochrome-c oxidoreductase (N2O-forming) | H2O + 2 ferricytochrome c + dinitrogen <-> 2 H(+) + 2 ferrocytochrome c + dinitrogen oxide | intracellular | 1.7.2.4 | Belba_1979 | -
MNXR14561_i: nitrous-oxide:ferricytochrome-c oxidoreductase | H2O + 2 ferricytochrome c + dinitrogen oxide <-> 2 H(+) + 2 nitric oxide + 2 ferrocytochrome c | intracellular | 1.7.2.5 | Belba_2009 or Belba_2010 | -
MNXR59187_i: nitric-oxide:oxidized azurin oxidoreductase | H2O + nitric oxide + an oxidized azurin <-> H(+) + nitrite + a reduced azurin | intracellular | 1.7.2.1 | Belba_2007 | -
MNXR56726_i: nitrite:acceptor oxidoreductase | nitrite + H2O + an oxidized electron acceptor <-> nitrate + AH2 | intracellular | 1.7.99.4 | Belba_1997 | -
MNXR7602_i: nitrite:ferredoxin oxidoreductase | nitrite + 2 oxidized ferredoxin + H2O <-> 2 reduced ferredoxin + nitrate | intracellular | 1.7.7.2 | Belba_1997 | -
MNXR56716_i: Ammonia:ferredoxin oxidoreductase | 7 H(+) + nitrite + 6 reduced ferredoxin <-> NH4(+) + 6 oxidized ferredoxin + 2 H2O | intracellular | 1.7.7.1 | Belba_2610 or Belba_2611 | -
MNXR19023_i: R09809 | H2O + dinitrogen oxide <-> NH4(+) + nitric oxide | intracellular | 1.7.1.14 | Belba_2009 or Belba_2010 | -
MNXR55793_i: NIRBD-RXN.c | 5 H(+) + 3 NADH(2-) + nitrite <-> NH4(+) + 2 H2O + 3 NAD(+) | intracellular | 1.6.6.-, 1.7.1.4 | Belba_2610 or Belba_2611 | -
MNXR10236_i: nitrite:NAD+ oxidoreductase | H(+) + NADH(2-) + nitrate <-> nitrite + H2O + NAD(+) | intracellular | 1.17.3.2, 1.7.1.1, 1.7.1.2 | Belba_1997 | -
MNXR3817_i: nitrous-oxide:NAD+ oxidoreductase | H2O + dinitrogen oxide + NAD(+) <-> H(+) + NADH(2-) + 2 nitric oxide | intracellular | 1.7.1.14, 1.7.2.5, 1.7.99.7 | Belba_2009 or Belba_2010 | -
MNXR9366_i: nitrous-oxide:NADP+ oxidoreductase | H2O + NADP(+) + dinitrogen oxide <-> H(+) + 2 nitric oxide + NADPH | intracellular | 1.7.1.14, 1.7.2.5 | Belba_2009 or Belba_2010 | -
MNXR19022_i: R09808 | dinitrogen oxide + dinitrogen <-> hydrogen azide + nitric oxide | intracellular | 1.7.1.14 | Belba_2009 or Belba_2010 | -
MNXR6576_i: nitrite:NADP+ oxidoreductase | H(+) + nitrate + NADPH <-> nitrite + H2O + NADP(+) | intracellular | 1.7.1.1, 1.7.1.2, 1.7.1.3 | Belba_1997 | -
MNXR55794_i: Nitrite reductase (NAD(P)H) | 5 H(+) + nitrite + 3 NADPH <-> NH4(+) + 2 H2O + 3 NADP(+) | intracellular | 1.7.1.4 | Belba_2610 or Belba_2611 | -
MNXR2856_i: carbonate hydro-lyase (carbon-dioxide-forming) | H(+) + bicarbonate <-> CO(2) + H2O | intracellular | 1.6.5.4, 4.2.1.1 | Belba_0781 or Belba_1885 or Belba_3530 | -

Genes: Belba_1111, Belba_1112, Belba_1248, Belba_2442, Belba_3871, Belba_0890, Belba_2256, Belba_0081, Belba_1997, Belba_2610, Belba_2611, Belba_2007, Belba_1979, Belba_0781, Belba_1885, Belba_3530, Belba_2009, Belba_2010